A KEGG organism pathway
Organism: Salmonella enterica subsp. enterica serovar 4,[5],12:i:- 08-1736 (Prokaryotes > Bacteria > Enterobacteria > Salmonella) (part 1 of 2)
Projected from a reference pathway through KEGG orthologs, so not all of it need apply to this organism.

## Reaction sequence 1
Step 1: beta-D-Glucose 6-phosphate <=> D-Glucono-1,5-lactone 6-phosphate. beta-D-Glucose 6-phosphate + NADP+ <=> D-Glucono-1,5-lactone 6-phosphate + NADPH + H+ (R02736, EC 1.1.1.363, 1.1.1.49). Catalysed by glucose-6-phosphate 1-dehydrogenase: SE451236_15375. Alternatively: beta-D-Glucose 6-phosphate + NAD+ <=> D-Glucono-1,5-lactone 6-phosphate + NADH + H+ (R10907, EC 1.1.1.363). Catalysed by glucose-6-phosphate 1-dehydrogenase: SE451236_15375.
Step 2: D-Glucono-1,5-lactone 6-phosphate <=> 6-Phospho-D-gluconate. D-Glucono-1,5-lactone 6-phosphate + H2O <=> 6-Phospho-D-gluconate (R02035, EC 3.1.1.31). Catalysed by 6-phosphogluconolactonase: SE451236_09955.
Step 3: 6-Phospho-D-gluconate <=> D-Ribulose 5-phosphate. 6-Phospho-D-gluconate + NADP+ <=> D-Ribulose 5-phosphate + CO2 + NADPH + H+ (R01528, EC 1.1.1.44). Catalysed by 6-phosphogluconate dehydrogenase: SE451236_16615. Alternatively: 6-Phospho-D-gluconate + NAD+ <=> D-Ribulose 5-phosphate + CO2 + NADH + H+ (R10221, EC 1.1.1.343). Catalysed by 6-phosphogluconate dehydrogenase: SE451236_16615.
Step 4: D-Ribulose 5-phosphate <=> D-Xylulose 5-phosphate (R01529, EC 5.1.3.1). Catalysed by ribulose-phosphate 3-epimerase: SE451236_00490, SE451236_03490.
Step 5: From the product of step 3: D-Ribulose 5-phosphate <=> D-Ribose 5-phosphate. D-Ribose 5-phosphate <=> D-Ribulose 5-phosphate (R01056, EC 5.3.1.6). Catalysed by ribose 5-phosphate isomerase A: SE451236_21425.
Step 6: D-Ribose 5-phosphate + D-Xylulose 5-phosphate <=> Sedoheptulose 7-phosphate + D-Glyceraldehyde 3-phosphate. Sedoheptulose 7-phosphate + D-Glyceraldehyde 3-phosphate <=> D-Ribose 5-phosphate + D-Xylulose 5-phosphate (R01641, EC 2.2.1.1). Catalysed by transketolase: SE451236_17895, SE451236_17900, SE451236_18595, SE451236_21495.
Step 7: Sedoheptulose 7-phosphate + D-Glyceraldehyde 3-phosphate <=> D-Erythrose 4-phosphate + D-Fructose 6-phosphate (R08575, EC 2.2.1.2). Catalysed by transaldolase: SE451236_06045, SE451236_18590.
Step 8: D-Erythrose 4-phosphate + D-Xylulose 5-phosphate <=> D-Fructose 6-phosphate + D-Glyceraldehyde 3-phosphate. D-Fructose 6-phosphate + D-Glyceraldehyde 3-phosphate <=> D-Erythrose 4-phosphate + D-Xylulose 5-phosphate (R01067, EC 2.2.1.1). Catalysed by transketolase: SE451236_17895, SE451236_17900, SE451236_18595, SE451236_21495.
Step 9: D-Fructose 6-phosphate <=> alpha-D-Glucose 6-phosphate. alpha-D-Glucose 6-phosphate <=> D-Fructose 6-phosphate (R13199, EC 5.3.1.9). Catalysed by glucose-6-phosphate isomerase: pgi (SE451236_04140).
Step 10: alpha-D-Glucose 6-phosphate <=> beta-D-Glucose 6-phosphate (R02739, EC 5.1.3.15, 5.3.1.9). Catalysed by glucose-6-phosphate 1-epimerase: SE451236_12305; glucose-6-phosphate isomerase: pgi.

## Reaction sequence 2
Step 1: L-Lysine <=> Cadaverine. L-Lysine <=> Cadaverine + CO2 (R00462, EC 4.1.1.18). Catalysed by lysine decarboxylase: SE451236_07190, SE451236_19020.
Step 2: Cadaverine <=> 5-Aminopentanal. Cadaverine + 2-Oxoglutarate <=> 5-Aminopentanal + L-Glutamate (R12214, EC 2.6.1.82). Catalysed by putrescine aminotransferase: SE451236_22220.
Step 3: 5-Aminopentanal <=> 5-Aminopentanoate. 5-Aminopentanal + NAD+ + H2O <=> 5-Aminopentanoate + NADH + H+ (R12215, EC 1.2.1.19). Catalysed by aminobutyraldehyde dehydrogenase: SE451236_13900.
Step 4: 5-Aminopentanoate <=> 5-Oxopentanoate. 5-Aminopentanoate + 2-Oxoglutarate <=> 5-Oxopentanoate + L-Glutamate (R02274, EC 2.6.1.48). Catalysed by 4-aminobutyrate aminotransferase / (S)-3-amino-2-methylpropionate transaminase / 5-aminovalerate transaminase: SE451236_20055.
Step 5: 5-Oxopentanoate <=> Glutarate. 5-Oxopentanoate + NAD+ + H2O <=> Glutarate + NADH + H+ (R02401, EC 1.2.1.20). Catalysed by succinate-semialdehyde dehydrogenase / glutarate-semialdehyde dehydrogenase: SE451236_05620, gabD (SE451236_20050).
Step 6: Glutarate + 2-Oxoglutarate <=> (S)-2-Hydroxyglutarate + Succinate. Glutarate + 2-Oxoglutarate + Oxygen <=> (S)-2-Hydroxyglutarate + Succinate + CO2 (R12216, EC 1.14.11.64). Catalysed by glutarate dioxygenase: SE451236_20040.
Step 7: (S)-2-Hydroxyglutarate <=> 2-Oxoglutarate. (S)-2-Hydroxyglutarate + Quinone <=> 2-Oxoglutarate + Hydroquinone (R12217, EC 1.1.5.13). Catalysed by (S)-2-hydroxyglutarate dehydrogenase: SE451236_20045.

## Reaction sequence 3
Step 1: 3,4-Dihydroxyphenylacetate <=> 2-Hydroxy-5-carboxymethylmuconate semialdehyde. 3,4-Dihydroxyphenylacetate + Oxygen <=> 2-Hydroxy-5-carboxymethylmuconate semialdehyde (R03303, EC 1.13.11.15). Catalysed by 3,4-dihydroxyphenylacetate 2,3-dioxygenase: SE451236_11365.
Step 2: 2-Hydroxy-5-carboxymethylmuconate semialdehyde <=> 5-Carboxymethyl-2-hydroxymuconate. 2-Hydroxy-5-carboxymethylmuconate semialdehyde + NAD+ + H2O <=> 5-Carboxymethyl-2-hydroxymuconate + NADH + H+ (R04418, EC 1.2.1.60). Catalysed by 5-carboxymethyl-2-hydroxymuconic-semialdehyde dehydrogenase: SE451236_11360.
Step 3: 5-Carboxymethyl-2-hydroxymuconate <=> 5-Carboxy-2-oxohept-3-enedioate (R04379, EC 5.3.3.10). Catalysed by 5-carboxymethyl-2-hydroxymuconate isomerase: SE451236_11370.
Step 4: 5-Carboxy-2-oxohept-3-enedioate <=> 2-Hydroxyhepta-2,4-dienedioate. 5-Carboxy-2-oxohept-3-enedioate <=> 2-Hydroxyhepta-2,4-dienedioate + CO2 (R04380, EC 4.1.1.68). Catalysed by 5-oxopent-3-ene-1,2,5-tricarboxylate decarboxylase / 2-hydroxyhepta-2,4-diene-1,7-dioate isomerase: SE451236_11355.
Step 5: 2-Hydroxyhepta-2,4-dienedioate <=> 2-Oxohept-3-enedioate. 2-Oxohept-3-enedioate <=> 2-Hydroxyhepta-2,4-dienedioate (R04134, EC 5.3.3.-). Catalysed by 5-oxopent-3-ene-1,2,5-tricarboxylate decarboxylase / 2-hydroxyhepta-2,4-diene-1,7-dioate isomerase: SE451236_11355.

## Reaction sequence 4
Step 1: Ascorbate <=> L-Ascorbate 6-phosphate. Protein N(pi)-phospho-L-histidine + Ascorbate <=> Protein histidine + L-Ascorbate 6-phosphate (R07671, EC 2.7.1.194). Catalysed by ascorbate PTS system EIIA or EIIAB component: SE451236_04960, SE451236_17915; ascorbate PTS system EIIB component: SE451236_04955, SE451236_10455, SE451236_17910; ascorbate PTS system EIIC component: SE451236_04950, SE451236_10450, ulaA (SE451236_17905).
Step 2: L-Ascorbate 6-phosphate <=> 3-Dehydro-L-gulonate 6-phosphate. L-Ascorbate 6-phosphate + H2O <=> 3-Dehydro-L-gulonate 6-phosphate (R07677, EC 3.1.1.-). Catalysed by L-ascorbate 6-phosphate lactonase: SE451236_04945.
Step 3: 3-Dehydro-L-gulonate 6-phosphate <=> L-Xylulose 5-phosphate. 3-Dehydro-L-gulonate 6-phosphate + H+ <=> L-Xylulose 5-phosphate + CO2 (R07125, EC 4.1.1.85). Catalysed by 3-dehydro-L-gulonate-6-phosphate decarboxylase: ulaD (SE451236_02545), ulaD (SE451236_04965).
Step 4: L-Xylulose 5-phosphate <=> L-Ribulose 5-phosphate. L-Ribulose 5-phosphate <=> L-Xylulose 5-phosphate (R03244, EC 5.1.3.22). Catalysed by L-ribulose-5-phosphate 3-epimerase: SE451236_02540, SE451236_04970.
Step 5: L-Ribulose 5-phosphate <=> D-Xylulose 5-phosphate (R05850, EC 5.1.3.4). Catalysed by L-ribulose-5-phosphate 4-epimerase: araD (SE451236_02535), araD (SE451236_04975), araD (SE451236_06510).

## Reaction sequence 5 (genes listed for only part of it)
Step 1: Oxaloacetate + Propanoyl-CoA <=> 2-Methylcitrate. 2-Methylcitrate + CoA <=> Propanoyl-CoA + Oxaloacetate + H2O (R00931, EC 2.3.3.5). Catalysed by 2-methylcitrate synthase: SE451236_07855.
Step 2: 2-Methylcitrate <=> 2-Methyl-trans-aconitate. Reaction R11263. No gene is listed for this step.
Step 3: 2-Methyl-trans-aconitate <=> (Z)-But-2-ene-1,2,3-tricarboxylate. Reaction R11264. No gene is listed for this step.
- Alternative to steps 2-3: 2-Methylcitrate <=> (Z)-But-2-ene-1,2,3-tricarboxylate. 2-Methylcitrate <=> (Z)-But-2-ene-1,2,3-tricarboxylate + H2O (R04424, EC 4.2.1.79). Catalysed by 2-methylcitrate dehydratase: prpD (SE451236_07860).
Step 4: (Z)-But-2-ene-1,2,3-tricarboxylate <=> (2S,3R)-3-Hydroxybutane-1,2,3-tricarboxylate. (2S,3R)-3-Hydroxybutane-1,2,3-tricarboxylate <=> (Z)-But-2-ene-1,2,3-tricarboxylate + H2O (R04425, EC 4.2.1.99). Catalysed by aconitate hydratase 2 / 2-methylisocitrate dehydratase: SE451236_06810; aconitate hydratase A / 2-methylisocitrate dehydratase: SE451236_14495.
Step 5: (2S,3R)-3-Hydroxybutane-1,2,3-tricarboxylate <=> Succinate. (2S,3R)-3-Hydroxybutane-1,2,3-tricarboxylate <=> Pyruvate + Succinate (R00409, EC 4.1.3.30). Catalysed by isocitrate/methylisocitrate lyase: SE451236_03950; methylisocitrate lyase: prpB (SE451236_07850).
Step 6: Succinate <=> Fumarate. Quinone + Succinate <=> Hydroquinone + Fumarate (R02164, EC 1.3.5.1). Catalysed by succinate dehydrogenase flavoprotein subunit: sdhA (SE451236_09690); succinate dehydrogenase iron-sulfur subunit: sdhB (SE451236_09695); succinate dehydrogenase cytochrome b subunit: sdhC (SE451236_09680); succinate dehydrogenase membrane anchor subunit: sdhD (SE451236_09685); succinate dehydrogenase flavoprotein subunit: SE451236_04750; succinate dehydrogenase iron-sulfur subunit: SE451236_04745; succinate dehydrogenase subunit C: SE451236_04740; succinate dehydrogenase subunit D: SE451236_04735.
Step 7: Fumarate <=> (S)-Malate. (S)-Malate <=> Fumarate + H2O (R01082, EC 4.2.1.2). Catalysed by fumarate hydratase D: SE451236_12805; fumarate hydratase, class I: SE451236_04545, SE451236_13205; fumarate hydratase subunit alpha: SE451236_09840; fumarate hydratase subunit beta: SE451236_09835; fumarate hydratase, class II: fumC (SE451236_13210).
Step 8: (S)-Malate <=> Oxaloacetate. (S)-Malate + NAD+ <=> Oxaloacetate + NADH + H+ (R00342, EC 1.1.1.37). Catalysed by malate dehydrogenase: SE451236_22910.

## Reaction sequence 6
Step 1: beta-D-Glucose 6-phosphate <=> D-Glucono-1,5-lactone 6-phosphate. Reaction R02736 (SE451236_15375), as in step 1 of reaction sequence 1.
Step 2: D-Glucono-1,5-lactone 6-phosphate <=> 6-Phospho-D-gluconate. Reaction R02035 (SE451236_09955), as in step 2 of reaction sequence 1.
Step 3: 6-Phospho-D-gluconate <=> 2-Dehydro-3-deoxy-6-phospho-D-gluconate. 6-Phospho-D-gluconate <=> 2-Dehydro-3-deoxy-6-phospho-D-gluconate + H2O (R02036, EC 4.2.1.12). Catalysed by phosphogluconate dehydratase: SE451236_15370.
Step 4: 2-Dehydro-3-deoxy-6-phospho-D-gluconate <=> D-Glyceraldehyde 3-phosphate + Pyruvate (R05605, EC 4.1.2.14). Catalysed by 2-dehydro-3-deoxyphosphogluconate aldolase / (4S)-4-hydroxy-2-oxoglutarate aldolase: SE451236_15365; 2-dehydro-3-deoxy-phosphogluconate aldolase: SE451236_02080.

## Reaction sequence 7
Step 1: Sulfate <=> Adenylyl sulfate. ATP + Sulfate <=> Diphosphate + Adenylyl sulfate (R00529, EC 2.7.7.4). Catalysed by sulfate adenylyltransferase subunit 1: cysN (SE451236_20765); sulfate adenylyltransferase subunit 2: SE451236_20770.
Step 2: Adenylyl sulfate <=> 3'-Phosphoadenylyl sulfate. ATP + Adenylyl sulfate <=> ADP + 3'-Phosphoadenylyl sulfate (R00509, EC 2.7.1.25). Catalysed by adenylylsulfate kinase: SE451236_20760.
Step 3: 3'-Phosphoadenylyl sulfate <=> Sulfite. Thioredoxin + 3'-Phosphoadenylyl sulfate <=> Thioredoxin disulfide + Sulfite + Adenosine 3',5'-bisphosphate (R02021, EC 1.8.4.8). Catalysed by phosphoadenosine phosphosulfate reductase: SE451236_20825.
Step 4: Sulfite <=> Hydrogen sulfide. Hydrogen sulfide + 3 NADP+ + 3 H2O <=> Sulfite + 3 NADPH + 3 H+ (R00858, EC 1.8.1.2). Catalysed by sulfite reductase (NADPH) flavoprotein alpha-component: cysJ (SE451236_20835); sulfite reductase (NADPH) hemoprotein beta-component: SE451236_20830.

## Reaction sequence 8
Step 1: Nitrate => Nitrite. Nitrite + Acceptor + H2O <=> Nitrate + Reduced acceptor (R00798, EC 1.7.99.-). Catalysed by nitrate reductase / nitrite oxidoreductase, alpha subunit: narZ (SE451236_13795), narZ (SE451236_14760); nitrate reductase / nitrite oxidoreductase, beta subunit: narH (SE451236_13800), narH (SE451236_14755); nitrate reductase gamma subunit: narI (SE451236_13810), narI (SE451236_14745); nitrate reductase (cytochrome): SE451236_17495; nitrate reductase (cytochrome), electron transfer subunit: napB (SE451236_17480). Alternatively: Nitrate + Hydroquinone <=> Nitrite + Quinone + H2O (R09497, EC 1.7.5.1). Catalysed by nitrate reductase / nitrite oxidoreductase, alpha subunit: narZ; nitrate reductase / nitrite oxidoreductase, beta subunit: narH; nitrate reductase gamma subunit: narI. Alternatively: 2 Ferrocytochrome + Nitrate <=> 2 Ferricytochrome + Nitrite + H2O (R03071, EC 1.9.6.1). Catalysed by nitrate reductase (cytochrome): SE451236_17495.
Step 2: Nitrite <=> Ammonia. Ammonia + 3 NAD+ + 2 H2O <=> Nitrite + 3 NADH + 3 H+ (R00787, EC 1.7.1.15). Catalysed by nitrite reductase (NADH) large subunit: SE451236_03535; nitrite reductase (NADH) small subunit: nirD (SE451236_03530). Alternatively: Ammonia + 2 H2O + 6 Ferricytochrome c <=> Nitrite + 6 Ferrocytochrome c + 6 H+ (R05712, EC 1.7.2.2). Catalysed by nitrite reductase (cytochrome c-552): nrfA (SE451236_04415).

## Reaction sequence 9
Step 1: Acetyl-CoA <=> Acetyl phosphate. Acetyl-CoA + Orthophosphate <=> CoA + Acetyl phosphate (R00230, EC 2.3.1.8). Catalysed by phosphate acetyltransferase: SE451236_17885.
Step 2: Acetyl phosphate <=> Acetate. ATP + Acetate <=> ADP + Acetyl phosphate (R00315, EC 2.7.2.1). Catalysed by acetate kinase: SE451236_17880.

## Reaction sequence 10 (genes listed for only part of it)
Step 1: CO2 + D-Ribulose 1,5-bisphosphate <=> 3-Phospho-D-glycerate. Reaction R00024. No gene is listed for this step.
Step 2: 3-Phospho-D-glycerate <=> 3-Phospho-D-glyceroyl phosphate. ATP + 3-Phospho-D-glycerate <=> ADP + 3-Phospho-D-glyceroyl phosphate (R01512, EC 2.7.2.3). Catalysed by phosphoglycerate kinase: SE451236_21460.
Step 3: 3-Phospho-D-glyceroyl phosphate <=> D-Glyceraldehyde 3-phosphate. D-Glyceraldehyde 3-phosphate + Orthophosphate + NAD+ <=> 3-Phospho-D-glyceroyl phosphate + NADH + H+ (R01061, EC 1.2.1.12). Catalysed by glyceraldehyde 3-phosphate dehydrogenase (phosphorylating): SE451236_12315.
Step 4: D-Glyceraldehyde 3-phosphate <=> Glycerone phosphate (R01015, EC 5.3.1.1). Catalysed by triosephosphate isomerase (TIM): SE451236_00485.
Step 5: D-Glyceraldehyde 3-phosphate + Glycerone phosphate <=> D-Fructose 1,6-bisphosphate. D-Fructose 1,6-bisphosphate <=> Glycerone phosphate + D-Glyceraldehyde 3-phosphate (R01068, EC 4.1.2.13). Catalysed by fructose-bisphosphate aldolase, class II: SE451236_21455; fructose-bisphosphate aldolase, class I: SE451236_16905.
Step 6: D-Fructose 1,6-bisphosphate <=> D-Fructose 6-phosphate. D-Fructose 1,6-bisphosphate + H2O <=> D-Fructose 6-phosphate + Orthophosphate (R00762, EC 3.1.3.11). Catalysed by fructose-1,6-bisphosphatase II: SE451236_00465; fructose-1,6-bisphosphatase I: SE451236_05105.
Step 7: D-Fructose 6-phosphate + D-Glyceraldehyde 3-phosphate <=> D-Erythrose 4-phosphate + D-Xylulose 5-phosphate. Reaction R01067 (SE451236_17895, SE451236_17900, SE451236_18595, SE451236_21495), as in step 8 of reaction sequence 1.
Step 8: D-Erythrose 4-phosphate + Glycerone phosphate <=> Sedoheptulose 1,7-bisphosphate. Sedoheptulose 1,7-bisphosphate <=> Glycerone phosphate + D-Erythrose 4-phosphate (R01829, EC 4.1.2.13). Catalysed by fructose-bisphosphate aldolase, class II: SE451236_21455; fructose-bisphosphate aldolase, class I: SE451236_16905.
Step 9: From the product of step 7: D-Erythrose 4-phosphate + D-Fructose 6-phosphate <=> Sedoheptulose 7-phosphate + D-Glyceraldehyde 3-phosphate. Reaction R08575 (SE451236_06045, SE451236_18590), as in step 7 of reaction sequence 1.
Step 10: From the product of step 8: Sedoheptulose 1,7-bisphosphate <=> Sedoheptulose 7-phosphate. Reaction R01845. No gene is listed for this step.
Step 11: Sedoheptulose 7-phosphate + D-Glyceraldehyde 3-phosphate <=> D-Ribose 5-phosphate + D-Xylulose 5-phosphate. Reaction R01641 (SE451236_17895, SE451236_17900, SE451236_18595, SE451236_21495), as in step 6 of reaction sequence 1.
Step 12: D-Ribose 5-phosphate <=> D-Ribulose 5-phosphate. Reaction R01056 (SE451236_21425), as in step 5 of reaction sequence 1.
Step 13: From the product of step 11: D-Xylulose 5-phosphate <=> D-Ribulose 5-phosphate. Reaction R01529 (SE451236_00490, SE451236_03490), as in step 4 of reaction sequence 1.
Step 14: D-Ribulose 5-phosphate <=> D-Ribulose 1,5-bisphosphate. ATP + D-Ribulose 5-phosphate <=> ADP + D-Ribulose 1,5-bisphosphate (R01523, EC 2.7.1.19). Catalysed by phosphoribulokinase: SE451236_03585.

## Reaction sequence 11 (genes listed for only part of it)
Step 1: Acetyl-CoA <=> Pyruvate. 2 Reduced ferredoxin + Acetyl-CoA + CO2 + 2 H+ <=> 2 Oxidized ferredoxin + Pyruvate + CoA (R01196, EC 1.2.7.1). Catalysed by pyruvate-ferredoxin/flavodoxin oxidoreductase: SE451236_14170. Alternatively: Pyruvate + CoA + Oxidized flavodoxin <=> Acetyl-CoA + CO2 + Reduced flavodoxin (R10866, EC 1.2.8.1). Catalysed by pyruvate-ferredoxin/flavodoxin oxidoreductase: SE451236_14170.
Step 2: Pyruvate <=> Phosphoenolpyruvate. ATP + Pyruvate + H2O <=> AMP + Phosphoenolpyruvate + Orthophosphate (R00199, EC 2.7.9.2). Catalysed by pyruvate, water dikinase: SE451236_12615.
Step 3: Phosphoenolpyruvate <=> Oxaloacetate. Orthophosphate + Oxaloacetate <=> H2O + Phosphoenolpyruvate + CO2 (R00345, EC 4.1.1.31). Catalysed by phosphoenolpyruvate carboxylase: SE451236_00290.
Step 4: Oxaloacetate <=> (S)-Malate. Reaction R00342 (SE451236_22910), as in step 8 of reaction sequence 5.
Step 5: (S)-Malate <=> Fumarate. Reaction R01082 (SE451236_12805, SE451236_04545, SE451236_13205, SE451236_09840, SE451236_09835, fumC), as in step 7 of reaction sequence 5.
Step 6: Fumarate <=> Succinate. Reaction R02164 (sdhA, sdhB, sdhC, sdhD, SE451236_04750, SE451236_04745, SE451236_04740, SE451236_04735), as in step 6 of reaction sequence 5.
Step 7: Succinate <=> Succinyl-CoA. ATP + Succinate + CoA <=> ADP + Orthophosphate + Succinyl-CoA (R00405, EC 6.2.1.5). Catalysed by succinyl-CoA synthetase alpha subunit: SE451236_09715; succinyl-CoA synthetase beta subunit: sucC (SE451236_09710).
Step 8: Succinyl-CoA <=> 2-Oxoglutarate. Reaction R01197. No gene is listed for this step.
Step 9: 2-Oxoglutarate <=> Isocitrate. Isocitrate + NADP+ <=> 2-Oxoglutarate + CO2 + NADPH + H+ (R00267, EC 1.1.1.42). Catalysed by isocitrate dehydrogenase: SE451236_12055.
Step 10: Isocitrate <=> cis-Aconitate. Isocitrate <=> cis-Aconitate + H2O (R01900, EC 4.2.1.3). Catalysed by aconitate hydratase: SE451236_14495; aconitate hydratase 2 / 2-methylisocitrate dehydratase: SE451236_06810.
Step 11: cis-Aconitate <=> Citrate. Citrate <=> cis-Aconitate + H2O (R01325, EC 4.2.1.3). Catalysed by aconitate hydratase: SE451236_14495; aconitate hydratase 2 / 2-methylisocitrate dehydratase: SE451236_06810.
Step 12: Citrate <=> (3S)-Citryl-CoA. Reaction R01322. No gene is listed for this step.
Step 13: (3S)-Citryl-CoA <=> Oxaloacetate + Acetyl-CoA. Reaction R00354. No gene is listed for this step.

## Reaction sequence 12 (genes listed for only part of it)
Step 1: Acetyl-CoA <=> Pyruvate. Reaction R01196 (SE451236_14170), as in step 1 of reaction sequence 11.
Step 2: Pyruvate <=> Phosphoenolpyruvate. Reaction R00199 (SE451236_12615), as in step 2 of reaction sequence 11.
Step 3: Phosphoenolpyruvate <=> Oxaloacetate. Reaction R00345 (SE451236_00290), as in step 3 of reaction sequence 11.
Step 4: Oxaloacetate <=> (S)-Malate. Reaction R00342 (SE451236_22910), as in step 8 of reaction sequence 5.
Step 5: (S)-Malate <=> Fumarate. Reaction R01082 (SE451236_12805, SE451236_04545, SE451236_13205, SE451236_09840, SE451236_09835, fumC), as in step 7 of reaction sequence 5.
Step 6: Fumarate <=> Succinate. Reaction R02164 (sdhA, sdhB, sdhC, sdhD, SE451236_04750, SE451236_04745, SE451236_04740, SE451236_04735), as in step 6 of reaction sequence 5.
Step 7: Succinate <=> Succinyl-CoA. Reaction R00405 (SE451236_09715, sucC), as in step 7 of reaction sequence 11.
Step 8: Succinyl-CoA <=> Succinate semialdehyde. Reaction R09280. No gene is listed for this step.
Step 9: Succinate semialdehyde <=> 4-Hydroxybutanoic acid. Reaction R09281. No gene is listed for this step.
Step 10: 4-Hydroxybutanoic acid <=> 4-Hydroxybutyryl-CoA. Reaction R09279. No gene is listed for this step.
Step 11: 4-Hydroxybutyryl-CoA <=> Crotonoyl-CoA. Reaction R10782. No gene is listed for this step.
Step 12: Crotonoyl-CoA <=> (S)-3-Hydroxybutanoyl-CoA. (S)-3-Hydroxybutanoyl-CoA <=> Crotonoyl-CoA + H2O (R03026, EC 4.2.1.17). Catalysed by 3-hydroxyacyl-CoA dehydrogenase / enoyl-CoA hydratase / 3-hydroxybutyryl-CoA epimerase: fadJ (SE451236_18145); 3-hydroxyacyl-CoA dehydrogenase / enoyl-CoA hydratase / 3-hydroxybutyryl-CoA epimerase / enoyl-CoA isomerase: fadB (SE451236_00985).
Step 13: (S)-3-Hydroxybutanoyl-CoA <=> Acetoacetyl-CoA. (S)-3-Hydroxybutanoyl-CoA + NAD+ <=> Acetoacetyl-CoA + NADH + H+ (R01975, EC 1.1.1.35). Catalysed by 3-hydroxyacyl-CoA dehydrogenase / enoyl-CoA hydratase / 3-hydroxybutyryl-CoA epimerase: fadJ; 3-hydroxyacyl-CoA dehydrogenase / enoyl-CoA hydratase / 3-hydroxybutyryl-CoA epimerase / enoyl-CoA isomerase: fadB.
Step 14: Acetoacetyl-CoA <=> Acetyl-CoA. 2 Acetyl-CoA <=> CoA + Acetoacetyl-CoA (R00238, EC 2.3.1.16, 2.3.1.9). Catalysed by acetyl-CoA C-acetyltransferase: SE451236_21195; acetyl-CoA acyltransferase: fadA (SE451236_00990), fadA (SE451236_18150).

## Reaction sequence 13 (genes listed for only part of it)
Step 1: D-Galacturonate <=> D-Tagaturonate (R01983, EC 5.3.1.12). Catalysed by glucuronate isomerase: SE451236_21805.
Step 2: D-Tagaturonate <=> D-Altronate. Reaction R02555. No gene is listed for this step.
Step 3: D-Altronate <=> 2-Dehydro-3-deoxy-D-gluconate. D-Altronate <=> 2-Dehydro-3-deoxy-D-gluconate + H2O (R01540, EC 4.2.1.7). Catalysed by altronate dehydratase small subunit: SE451236_09275; altronate dehydratase large subunit: SE451236_09280.
Step 4: 2-Dehydro-3-deoxy-D-gluconate <=> 2-Dehydro-3-deoxy-6-phospho-D-gluconate. ATP + 2-Dehydro-3-deoxy-D-gluconate <=> ADP + 2-Dehydro-3-deoxy-6-phospho-D-gluconate (R01541, EC 2.7.1.45). Catalysed by 2-dehydro-3-deoxygluconokinase: SE451236_02855.
Step 5: 2-Dehydro-3-deoxy-6-phospho-D-gluconate <=> Pyruvate + D-Glyceraldehyde 3-phosphate. Reaction R05605 (SE451236_15365, SE451236_02080), as in step 4 of reaction sequence 6.

## Further reactions
- Acetyl-CoA <=> Malonyl-CoA. ATP + Acetyl-CoA + HCO3- <=> ADP + Orthophosphate + Malonyl-CoA (R00742, EC 6.4.1.2). Catalysed by acetyl-CoA carboxylase, biotin carboxylase subunit: SE451236_23020; acetyl-CoA carboxylase carboxyl transferase subunit alpha: SE451236_07180; acetyl-CoA carboxylase carboxyl transferase subunit beta: SE451236_18035; acetyl-CoA carboxylase biotin carboxyl carrier protein: SE451236_23015.
- 3-Hydroxypropionyl-CoA <=> Propenoyl-CoA. 3-Hydroxypropionyl-CoA <=> Propenoyl-CoA + H2O (R03045, EC 4.2.1.17). Catalysed by 3-hydroxyacyl-CoA dehydrogenase / enoyl-CoA hydratase / 3-hydroxybutyryl-CoA epimerase: fadJ; 3-hydroxyacyl-CoA dehydrogenase / enoyl-CoA hydratase / 3-hydroxybutyryl-CoA epimerase / enoyl-CoA isomerase: fadB.
- Propenoyl-CoA <=> Propanoyl-CoA. Propanoyl-CoA + NADP+ <=> Propenoyl-CoA + NADPH + H+ (R00919, EC 1.3.1.-). Catalysed by acrylyl-CoA reductase (NADPH): SE451236_23000.
- 3-Methylfumaryl-CoA <=> (3S)-Citramalyl-CoA. 3-Methylfumaryl-CoA + H2O <=> (3S)-Citramalyl-CoA (R09282, EC 4.2.1.153). Catalysed by 3-methylfumaryl-CoA hydratase: SE451236_10320.
- Acetaldehyde <=> Acetyl-CoA. Acetaldehyde + CoA + NAD+ <=> Acetyl-CoA + NADH + H+ (R00228, EC 1.2.1.10). Catalysed by aldehyde dehydrogenase: SE451236_18540; acetaldehyde dehydrogenase / alcohol dehydrogenase: SE451236_14685.
- Oxaloacetate + Acetyl-CoA <=> Citrate. Citrate + CoA <=> Acetyl-CoA + H2O + Oxaloacetate (R00351, EC 2.3.3.1, 2.3.3.5). Catalysed by citrate synthase: gltA (SE451236_09675); 2-methylcitrate synthase: SE451236_07855.
- Isocitrate <=> Oxalosuccinate. Isocitrate + NADP+ <=> Oxalosuccinate + NADPH + H+ (R01899, EC 1.1.1.42). Catalysed by isocitrate dehydrogenase: SE451236_12055.
- Oxalosuccinate <=> 2-Oxoglutarate. Oxalosuccinate <=> 2-Oxoglutarate + CO2 (R00268, EC 1.1.1.42). Catalysed by isocitrate dehydrogenase: SE451236_12055.
- 2-Oxoglutarate <=> L-Glutamate. L-Glutamate + NADP+ + H2O <=> 2-Oxoglutarate + Ammonia + NADPH + H+ (R00248, EC 1.4.1.13, 1.4.1.3, 1.4.1.4). Catalysed by glutamate dehydrogenase (NAD(P)+): SE451236_14915; glutamate dehydrogenase (NADP+): SE451236_12360; glutamate synthase (NADPH) large chain: gltB (SE451236_22765); glutamate synthase (NADPH) small chain: SE451236_22770.
- L-Lysine <=> D-Lysine (R00460, EC 5.1.1.10). Catalysed by amino-acid racemase: SE451236_21175.
- 2-Oxoadipate <=> (R)-2-Hydroxyglutarate. 2-Oxoadipate + Oxygen <=> (R)-2-Hydroxyglutarate + CO2 (R13011, EC 1.13.11.93). Catalysed by 2-oxoadipate dioxygenase/decarboxylase: SE451236_14030.
- (R)-2-Hydroxyglutarate <=> 2-Oxoglutarate (R13036, EC 1.1.-.-). Catalysed by (R)-2-hydroxyglutarate dehydrogenase: SE451236_12690.
- Glycine <=> L-Serine. 5,10-Methylenetetrahydrofolate + Glycine + H2O <=> Tetrahydrofolate + L-Serine (R00945, EC 2.1.2.1). Catalysed by glycine hydroxymethyltransferase: glyA (SE451236_19000).
- Hydroxypyruvate <=> D-Glycerate. D-Glycerate + NAD+ <=> Hydroxypyruvate + NADH + H+ (R01388, EC 1.1.1.81). Catalysed by glyoxylate/hydroxypyruvate/2-ketogluconate reductase: SE451236_02690; glyoxylate/hydroxypyruvate reductase: ghrA (SE451236_11525).
- D-Glycerate <=> 2-Phospho-D-glycerate. D-Glycerate + ATP <=> 2-Phospho-D-glycerate + ADP (R08572, EC 2.7.1.165). Catalysed by glycerate 2-kinase: SE451236_08650, SE451236_20895, SE451236_22360.
- 2-Phospho-D-glycerate <=> Phosphoenolpyruvate. 2-Phospho-D-glycerate <=> Phosphoenolpyruvate + H2O (R00658, EC 4.2.1.11). Catalysed by enolase 1/2/3: eno (SE451236_20855).
- 5-Carboxy-2-pentenoyl-CoA <=> (3S)-3-Hydroxyadipyl-CoA. 5-Carboxy-2-pentenoyl-CoA + H2O <=> (3S)-3-Hydroxyadipyl-CoA (R06942, EC 4.2.1.17). Catalysed by 3-hydroxyacyl-CoA dehydrogenase / enoyl-CoA hydratase / 3-hydroxybutyryl-CoA epimerase: fadJ; 3-hydroxyacyl-CoA dehydrogenase / enoyl-CoA hydratase / 3-hydroxybutyryl-CoA epimerase / enoyl-CoA isomerase: fadB.
- (3S)-3-Hydroxyadipyl-CoA <=> 3-Oxoadipyl-CoA. (3S)-3-Hydroxyadipyl-CoA + NAD+ <=> 3-Oxoadipyl-CoA + NADH + H+ (R06941, EC 1.1.1.35). Catalysed by 3-hydroxyacyl-CoA dehydrogenase / enoyl-CoA hydratase / 3-hydroxybutyryl-CoA epimerase: fadJ; 3-hydroxyacyl-CoA dehydrogenase / enoyl-CoA hydratase / 3-hydroxybutyryl-CoA epimerase / enoyl-CoA isomerase: fadB.
- 3-Oxoadipyl-CoA <=> Succinyl-CoA. Succinyl-CoA + Acetyl-CoA <=> CoA + 3-Oxoadipyl-CoA (R00829, EC 2.3.1.16). Catalysed by acetyl-CoA acyltransferase: fadA.
- Acetate <=> Acetyl-CoA. ATP + Acetate + CoA <=> AMP + Diphosphate + Acetyl-CoA (R00235, EC 6.2.1.1). Catalysed by acetyl-CoA synthetase: SE451236_04410.
- CO2 <=> Formate. CO2 + Hydrogen <=> Formate (R12754, EC 1.17.98.5). Catalysed by formate dehydrogenase (hydrogenase) / hydrogen-dependent carbon dioxide reductase: SE451236_04455, SE451236_04460.
- 10-Formyltetrahydrofolate <=> 5,10-Methenyltetrahydrofolate. 5,10-Methenyltetrahydrofolate + H2O <=> 10-Formyltetrahydrofolate + H+ (R01655, EC 3.5.4.9). Catalysed by methylenetetrahydrofolate dehydrogenase (NADP+) / methenyltetrahydrofolate cyclohydrolase: SE451236_08735.
- 5,10-Methenyltetrahydrofolate <=> 5,10-Methylenetetrahydrofolate. 5,10-Methylenetetrahydrofolate + NADP+ <=> 5,10-Methenyltetrahydrofolate + NADPH (R01220, EC 1.5.1.5). Catalysed by methylenetetrahydrofolate dehydrogenase (NADP+) / methenyltetrahydrofolate cyclohydrolase: SE451236_08735.
- 5,10-Methylenetetrahydrofolate <=> 5-Methyltetrahydrofolate. 5-Methyltetrahydrofolate + NAD+ <=> 5,10-Methylenetetrahydrofolate + NADH + H+ (R07168, EC 1.5.1.54). Catalysed by methylenetetrahydrofolate reductase (NADH): metF (SE451236_00355).
- (2R)-3-Sulfolactate <=> 3-Sulfopyruvate. (2R)-3-Sulfolactate + NAD+ <=> 3-Sulfopyruvate + NADH + H+ (R07136, EC 1.1.1.37). Catalysed by malate dehydrogenase: SE451236_22910.
- D-Galactonate <=> 2-Dehydro-3-deoxy-D-galactonate. D-Galactonate <=> 2-Dehydro-3-deoxy-D-galactonate + H2O (R03033, EC 4.2.1.6). Catalysed by galactonate dehydratase: SE451236_01755.
- L-Aspartate <=> 4-Phospho-L-aspartate. ATP + L-Aspartate <=> ADP + 4-Phospho-L-aspartate (R00480, EC 2.7.2.4). Catalysed by aspartate kinase: SE451236_04135; bifunctional aspartokinase / homoserine dehydrogenase 1: thrA (SE451236_06020); bifunctional aspartokinase / homoserine dehydrogenase 2: metL (SE451236_00380).
- 4-Phospho-L-aspartate <=> L-Aspartate 4-semialdehyde. L-Aspartate 4-semialdehyde + Orthophosphate + NADP+ <=> 4-Phospho-L-aspartate + NADPH + H+ (R02291, EC 1.2.1.11). Catalysed by aspartate-semialdehyde dehydrogenase: SE451236_03215.
- 3-Oxopropanoate <=> Acetyl-CoA. 3-Oxopropanoate + CoA + NAD+ <=> Acetyl-CoA + CO2 + NADH + H+ (R00705, EC 1.2.1.18, 1.2.1.27). Catalysed by malonate-semialdehyde dehydrogenase (acetylating) / methylmalonate-semialdehyde dehydrogenase: SE451236_05145.
- 3-Oxopropanoate <=> Acetyl-CoA. 3-Oxopropanoate + CoA + NADP+ <=> Acetyl-CoA + CO2 + NADPH + H+ (R00706, EC 1.2.1.18). Catalysed by malonate-semialdehyde dehydrogenase (acetylating) / methylmalonate-semialdehyde dehydrogenase: SE451236_05145.
- D-Fructose 6-phosphate <=> D-Fructose 1,6-bisphosphate. ATP + D-Fructose 6-phosphate <=> ADP + D-Fructose 1,6-bisphosphate (R00756, EC 2.7.1.11). Catalysed by 6-phosphofructokinase 1: SE451236_00580; 6-phosphofructokinase 2: SE451236_12500.
- Oxaloacetate <=> Phosphoenolpyruvate. ATP + Oxaloacetate <=> ADP + Phosphoenolpyruvate + CO2 (R00341, EC 4.1.1.49). Catalysed by phosphoenolpyruvate carboxykinase (ATP): SE451236_03405.
- (S)-Malate <=> Pyruvate + CO2. (S)-Malate + NADP+ <=> Pyruvate + CO2 + NADPH + H+ (R00216, EC 1.1.1.40). Catalysed by malate dehydrogenase (oxaloacetate-decarboxylating)(NADP+): SE451236_18585.
- Acetaldehyde <=> Acetate. Acetaldehyde + NADP+ + H2O <=> Acetate + NADPH + H+ (R00711, EC 1.2.1.-). Catalysed by aldehyde dehydrogenase: SE451236_02520.
- Ethylene glycol <=> Glycolaldehyde. Ethylene glycol + NAD+ <=> Glycolaldehyde + NADH + H+ (R01781, EC 1.1.1.77). Catalysed by lactaldehyde reductase: SE451236_20960.
- Glycolate <=> Glyoxylate. Glycolate + NADP+ <=> Glyoxylate + NADPH + H+ (R00465, EC 1.1.1.79). Catalysed by glyoxylate/hydroxypyruvate/2-ketogluconate reductase: SE451236_02690; glyoxylate/hydroxypyruvate reductase: ghrA.
- (S)-Malate <=> Glyoxylate. (S)-Malate + CoA <=> Acetyl-CoA + H2O + Glyoxylate (R00472, EC 2.3.3.9). Catalysed by malate synthase: SE451236_03945.
- Pyruvate <=> Phosphoenolpyruvate. ATP + Pyruvate <=> ADP + Phosphoenolpyruvate (R00200, EC 2.7.1.40). Catalysed by pyruvate kinase: SE451236_12755, SE451236_15385.
- Phosphonoacetaldehyde <=> Acetaldehyde. Phosphonoacetaldehyde + H2O <=> Acetaldehyde + Orthophosphate (R00747, EC 3.11.1.1). Catalysed by phosphonoacetaldehyde hydrolase: SE451236_08185.
- Pyruvate <=> Acetyl-CoA. Pyruvate + CoA + NAD+ <=> Acetyl-CoA + CO2 + NADH + H+ (R00209, EC 1.2.1.104). Catalysed by pyruvate dehydrogenase E1 component: aceE (SE451236_06780); dihydrolipoyl dehydrogenase: SE451236_06790; pyruvate dehydrogenase E2 component (dihydrolipoyllysine-residue acetyltransferase): aceF (SE451236_06785).
- Pyruvate <=> Acetyl-CoA. Acetyl-CoA + Formate <=> CoA + Pyruvate (R00212, EC 2.3.1.54). Catalysed by formate C-acetyltransferase: SE451236_10700, SE451236_22335.
- Pyruvate + Succinate semialdehyde <=> 2,4-Dihydroxyhept-2-enedioate. Succinate semialdehyde + Pyruvate <=> 2,4-Dihydroxyhept-2-enedioate (R01647, EC 4.1.2.52). Catalysed by 4-hydroxy-2-oxoheptanedioate aldolase: SE451236_11380.
- Succinate semialdehyde <=> Succinate. Succinate semialdehyde + NAD+ + H2O <=> Succinate + NADH + H+ (R00713, EC 1.2.1.16, 1.2.1.24). Catalysed by succinate-semialdehyde dehydrogenase / glutarate-semialdehyde dehydrogenase: SE451236_05620, gabD; succinate-semialdehyde dehydrogenase: SE451236_13505.
- Succinate semialdehyde <=> Succinate. Succinate semialdehyde + NADP+ + H2O <=> Succinate + NADPH + H+ (R00714, EC 1.2.1.16, 1.2.1.79). Catalysed by succinate-semialdehyde dehydrogenase / glutarate-semialdehyde dehydrogenase: SE451236_05620, gabD; succinate-semialdehyde dehydrogenase: SE451236_13505.
- L-Glutamate <=> L-Glutamine. 2 L-Glutamate + NADP+ <=> L-Glutamine + 2-Oxoglutarate + NADPH + H+ (R00114, EC 1.4.1.13). Catalysed by glutamate synthase (NADPH) large chain: gltB; glutamate synthase (NADPH) small chain: SE451236_22770.

This pathway is Microbial metabolism in diverse environments - Salmonella enterica subsp. enterica serovar 4,[5],12:i:- 08-1736.
KEGG pathway seen01120
Class: Pathway map
